metacyc_16_0_correct_with_REVERSE (sthiele/pyasp): amygdalin and prunasin degradation
Organism: an organism or community that the file does not name
3 reactions.
The model file names no subsystems; reactions are grouped by the subsystem or pathway that their identifiers have in BiGG, VMH, KEGG or MetaCyc, so a group may be only a fragment of its pathway.

1. amygdalin beta-glucosidase
   H2O: H2O + (R)-amygdalin: C20H27NO11 => beta-D-glucose: C6H12O6 + (R)-Prunasin: C14H17NO6  (CCO-CYTOSOL)

2. (R)-Prunasin beta-D-glucohydrolase
   H2O: H2O + (R)-Prunasin: C14H17NO6 => mandelonitrile: C8H7NO + beta-D-glucose: C6H12O6  (CCO-CYTOSOL)

3. Mandelonitrile benzaldehyde-lyase
   (R)-mandelonitrile: C8H7NO => hydrogen cyanide: CHN + benzaldehyde: C7H6O  (CCO-CYTOSOL)